1111069.0 (lanl/friendlyNets): Carotenoid biosynthesis
Organism: Thermus sp. CCB_US3_UF1
5 reactions and 3 genes.
The model file names no subsystems; reactions are grouped by the subsystem or pathway that their identifiers have in BiGG, VMH, KEGG or MetaCyc, so a group may be only a fragment of its pathway.

reaction | equation | compartment | EC | gene rule | PMID
Geranylgeranyl-diphosphate:geranylgeranyl-diphosphate geranylgeranyltransferase | 2 Geranylgeranyl diphosphate => PPi + H+ + Prephytoene diphosphate | cytosol | 2.5.1.32, 2.5.1.99 | AEV16061.1 | -
prephytoene diphosphate:geranylgeranyl-diphosphate geranylgeranyltransferase | Prephytoene diphosphate => 15-cis-Phytoene + PPi + H+ | cytosol | 2.5.1.32 | AEV16061.1 | -
prephytoene diphosphate:geranylgeranyl-diphosphate geranylgeranyltransferase | Prephytoene diphosphate => Phytoene + PPi + H+ | cytosol | 2.5.1.32 | AEV16061.1 | -
7,9,7',9'-tetracis-lycopene cis-trans-isomerase | 7,9,7',9'-Tetra-cis-lycopene <=> Lycopene | cytosol | 5.2.1.-, 5.2.1.13 | AEV16077.1 | -
carotenoid beta-end group lyase (decyclizing) | Lycopene <=> gamma-Carotene | cytosol | 5.5.1.19 | AEV16057.1 | -